lane122s000607_bin.3.o (franciscozorrilla/soil_auxo): Transport, Outer Membrane
Organism: an organism or community that the file does not name
10 reactions.
The model file names no subsystems; reactions are grouped by the subsystem or pathway that their identifiers have in BiGG, VMH, KEGG or MetaCyc, so a group may be only a fragment of its pathway.

1. L oxoproline transport via diffusion  extracellular (5OXPROtex)
   5-Oxoproline [extracellular space] <=> 5-Oxoproline [periplasm]

2. Arsenate transporter (extracellular to periplasm) (ASO4tex)
   Arsenate [extracellular space] <=> Arsenate [periplasm]

3. Co transport via diffusion (extracellular to periplasm) (COt_1)
   Carbon monoxide [extracellular space] <=> Carbon monoxide [periplasm]
   Genes: none (spontaneous)

4. Fatty acid (dodecanoate) transport via facilitated irreversible diffusion (extracellular to periplasm) (DDCAtexi)
   Dodecanoate (n-C12:0) [extracellular space] => Dodecanoate (n-C12:0) [periplasm]

5. Hexadecenoate transport via facilitated irreversible diffusion (extracellular to periplasm) (HDCEAtexi)
   Hexadecenoate (n-C16:1) [extracellular space] => Hexadecenoate (n-C16:1) [periplasm]

6. Maltohexaose transport via diffusion (extracellular to periplasm) irreversible (MALTHXtexi)
   Maltohexaose [extracellular space] => Maltohexaose [periplasm]

7. MaltopentaoseMaltotriose transport via diffusion (extracellular to periplasm) irreversible (MALTPTtexi)
   Maltopentaose [extracellular space] => Maltopentaose [periplasm]

8. Pentasulfonate transport via diffusion  extracellular to periplasm (PENTSOtex)
   Pentanesulfonate [extracellular space] <=> Pentanesulfonate [periplasm]

9. Salmochelin S4 Fe III transport via ton system extracellular (SALCHS4FEtonex)
   H+ [periplasm] + Salmochelin-S4-Fe-III [extracellular space] => H+ [cytosol] + Salmochelin-S4-Fe-III [periplasm]

10. Tetradecenoate transport via facilitated irreversible diffusion (extracellular to periplasm) (TTDCEAtexi)
   Tetradecenoate (n-C14:1) [extracellular space] => Tetradecenoate (n-C14:1) [periplasm]